Path2Models BMID000000142367: D-Glutamine and D-glutamate metabolism
Organism: Escherichia coli O18:K1:H7 (strain IHE3034 / ExPEC)
7 reactions and 20 genes.
The model assigns no subsystems; reactions are grouped by the KEGG pathway of their KEGG reaction, so a group may be only a fragment of its pathway. Arrows are two-way because the pipeline did not curate directions.

1. L-Glutamine amidohydrolase (MNXR32746_i), EC 1.4.1.13, 1.4.7.1, 3.5.1.2, 3.5.1.38, 4.3.3.6, 6.3.5.4, 6.3.5.5
   H2O + L-glutamine zwitterion ⇌ NH4(+) + L-glutamate  (intracellular)
   Genes: ECOK1_0469 or ECOK1_1671 or ECOK1_4341 or MetaCyc_GI9T_469_MONOMER or MetaCyc_GI9T_30_MONOMER or MetaCyc_GI9T_31_MONOMER or MetaCyc_GI9T_674_MONOMER or MetaCyc_GI9T_1671_MONOMER or MetaCyc_GI9T_3631_MONOMER or MetaCyc_GI9T_3632_MONOMER

2. L-Glutamate:NADP+ oxidoreductase (deaminating) (MNXR33333_i), EC 1.4.1.13, 1.4.1.2, 1.4.1.3, 1.4.1.4
   H2O + NADP(+) + L-glutamate ⇌ H(+) + NH4(+) + 2-oxoglutarate + NADPH  (intracellular)
   Genes: ECOK1_1881 or ECOK1_3633 or ECOK1_3634 or MetaCyc_GI9T_1881_MONOMER or MetaCyc_GI9T_3631_MONOMER or MetaCyc_GI9T_3632_MONOMER

3. L-glutamate:NAD+ oxidoreductase (deaminating) (MNXR32818_i), EC 1.4.1.2, 1.4.1.3, 1.4.1.4
   H2O + NAD(+) + L-glutamate ⇌ H(+) + NADH(2-) + NH4(+) + 2-oxoglutarate  (intracellular)
   Genes: ECOK1_1881 or ECOK1_3633 or ECOK1_3634

4. D-Glutamine amidohydrolase (MNXR6613_i), EC 3.5.1.2, 3.5.1.35, 3.5.1.38
   NH4(+) + D-glutamate ⇌ D-glutamine + H2O  (intracellular)
   Genes: ECOK1_0469 or ECOK1_1671

5. glutamate racemase (MNXR31606_i), EC 5.1.1.3
   L-glutamate ⇌ D-glutamate  (intracellular)
   Genes: ECOK1_4443 or MetaCyc_GI9T_4441_MONOMER

6. UDP-N-acetylmuramoyl-L-alanine:D-glutamate ligase(ADP-forming) (MNXR5205_i), EC 6.3.2.9
   H(+) + ADP + phosphate + UDP-N-acetylmuramoyl-L-alanyl-D-glutamate(4-) ⇌ UDP-N-acetylmuramoyl-L-alaninate(3-) + ATP + D-glutamate  (intracellular)
   Genes: ECOK1_0089 or MetaCyc_GI9T_89_MONOMER

7. UDP-N-acetylmuramate:L-alanine ligase (ADP-forming) (MNXR55986_i), EC 6.3.2.8
   H(+) + UDP-N-acetylmuramoyl-L-alaninate(3-) + ADP + phosphate ⇌ ATP + L-alanine zwitterion + UDP-N-acetyl-alpha-D-muramate  (intracellular)
   Genes: ECOK1_0092 or MetaCyc_GI9T_92_MONOMER

Genes: ECOK1_1881, ECOK1_3633, ECOK1_3634, MetaCyc_GI9T_1881_MONOMER, MetaCyc_GI9T_3631_MONOMER, MetaCyc_GI9T_3632_MONOMER, ECOK1_0469, ECOK1_1671, ECOK1_4341, MetaCyc_GI9T_469_MONOMER, MetaCyc_GI9T_30_MONOMER, MetaCyc_GI9T_31_MONOMER, MetaCyc_GI9T_674_MONOMER, MetaCyc_GI9T_1671_MONOMER, ECOK1_0092, MetaCyc_GI9T_92_MONOMER, ECOK1_0089, MetaCyc_GI9T_89_MONOMER, ECOK1_4443, MetaCyc_GI9T_4441_MONOMER